Pathway: Fatty acid metabolism - Mycobacteroides abscessus subsp. bolletii 50594
KEGG pathway mabb01212
Organism: Mycobacteroides abscessus subsp. bolletii 50594 (Prokaryotes > Bacteria > Actinomycetota > Mycobacteroides)
The steps and any description are KEGG's general ones. This genome's genes are matched to them by orthology.
Class: Pathway map

Fatty acid biosynthesis, elongation (module M00083, complete in this genome):
Step 1: Acetyl-[acyl-carrier protein] + Malonyl-[acyl-carrier protein] => Acetoacetyl-[acp]. Acetyl-[acyl-carrier protein] + Malonyl-[acyl-carrier protein] <=> Acetoacetyl-[acp] + CO2 + Acyl-carrier protein (R04355, EC 2.3.1.179, 2.3.1.-). Catalysed by 3-oxoacyl-[acyl-carrier-protein] synthase II: MASS_2013, MASS_2015; fatty acid synthase, bacteria type: MASS_1505.
Step 2: Acetoacetyl-[acp] => (3R)-3-Hydroxybutanoyl-[acyl-carrier protein]. (3R)-3-Hydroxybutanoyl-[acyl-carrier protein] + NADP+ <=> Acetoacetyl-[acp] + NADPH + H+ (R04533, EC 1.1.1.100, 2.3.1.-). Catalysed by 3-oxoacyl-[acyl-carrier protein] reductase: MASS_0840, MASS_0936, MASS_2017, fabG (MASS_4480), MASS_4868; fatty acid synthase, bacteria type: MASS_1505.
Step 3: (3R)-3-Hydroxybutanoyl-[acyl-carrier protein] => But-2-enoyl-[acyl-carrier protein]. (3R)-3-Hydroxybutanoyl-[acyl-carrier protein] <=> But-2-enoyl-[acyl-carrier protein] + H2O (R04428, EC 2.3.1.-). Catalysed by fatty acid synthase, bacteria type: MASS_1505.
Step 4: But-2-enoyl-[acyl-carrier protein] => Butyryl-[acp]. Butyryl-[acp] + NAD+ <=> But-2-enoyl-[acyl-carrier protein] + NADH + H+ (R04429, EC 1.3.1.9, 2.3.1.-). Catalysed by enoyl-[acyl-carrier protein] reductase II: MASS_4013; fatty acid synthase, bacteria type: MASS_1505.
Step 5: Butyryl-[acp] + Malonyl-[acyl-carrier protein] => 3-Oxohexanoyl-[acp]. Butyryl-[acp] + Malonyl-[acyl-carrier protein] <=> 3-Oxohexanoyl-[acp] + CO2 + Acyl-carrier protein (R04952, EC 2.3.1.179, 2.3.1.-). Catalysed by 3-oxoacyl-[acyl-carrier-protein] synthase II: MASS_2013, MASS_2015; fatty acid synthase, bacteria type: MASS_1505.
Step 6: 3-Oxohexanoyl-[acp] => (3R)-3-Hydroxyhexanoyl-[acyl-carrier protein]. (3R)-3-Hydroxyhexanoyl-[acyl-carrier protein] + NADP+ <=> 3-Oxohexanoyl-[acp] + NADPH + H+ (R04953, EC 1.1.1.100, 2.3.1.-). Catalysed by 3-oxoacyl-[acyl-carrier protein] reductase: MASS_0840, MASS_0936, MASS_2017, fabG, MASS_4868; fatty acid synthase, bacteria type: MASS_1505.
Step 7: (3R)-3-Hydroxyhexanoyl-[acyl-carrier protein] => trans-Hex-2-enoyl-[acp]. (3R)-3-Hydroxyhexanoyl-[acyl-carrier protein] <=> trans-Hex-2-enoyl-[acp] + H2O (R04954, EC 2.3.1.-). Catalysed by fatty acid synthase, bacteria type: MASS_1505.
Step 8: trans-Hex-2-enoyl-[acp] => Hexanoyl-[acp]. Hexanoyl-[acp] + NAD+ <=> trans-Hex-2-enoyl-[acp] + NADH + H+ (R04955, EC 1.3.1.9, 2.3.1.-). Catalysed by enoyl-[acyl-carrier protein] reductase II: MASS_4013; fatty acid synthase, bacteria type: MASS_1505.
Step 9: Hexanoyl-[acp] + Malonyl-[acyl-carrier protein] => 3-Oxooctanoyl-[acp]. Hexanoyl-[acp] + Malonyl-[acyl-carrier protein] <=> 3-Oxooctanoyl-[acp] + CO2 + Acyl-carrier protein (R04957, EC 2.3.1.179, 2.3.1.-). Catalysed by 3-oxoacyl-[acyl-carrier-protein] synthase II: MASS_2013, MASS_2015; fatty acid synthase, bacteria type: MASS_1505.
Step 10: 3-Oxooctanoyl-[acp] => (3R)-3-Hydroxyoctanoyl-[acyl-carrier protein]. (3R)-3-Hydroxyoctanoyl-[acyl-carrier protein] + NADP+ <=> 3-Oxooctanoyl-[acp] + NADPH + H+ (R04536, EC 1.1.1.100, 2.3.1.-). Catalysed by 3-oxoacyl-[acyl-carrier protein] reductase: MASS_0840, MASS_0936, MASS_2017, fabG, MASS_4868; fatty acid synthase, bacteria type: MASS_1505.
Step 11: (3R)-3-Hydroxyoctanoyl-[acyl-carrier protein] => trans-Oct-2-enoyl-[acp]. (3R)-3-Hydroxyoctanoyl-[acyl-carrier protein] <=> trans-Oct-2-enoyl-[acp] + H2O (R04537, EC 2.3.1.-). Catalysed by fatty acid synthase, bacteria type: MASS_1505.
Step 12: trans-Oct-2-enoyl-[acp] => Octanoyl-[acp]. Octanoyl-[acp] + NAD+ <=> trans-Oct-2-enoyl-[acp] + NADH + H+ (R04958, EC 1.3.1.9, 2.3.1.-). Catalysed by enoyl-[acyl-carrier protein] reductase II: MASS_4013; fatty acid synthase, bacteria type: MASS_1505.
Step 13: Octanoyl-[acp] + Malonyl-[acyl-carrier protein] => 3-Oxodecanoyl-[acp]. Octanoyl-[acp] + Malonyl-[acyl-carrier protein] <=> 3-Oxodecanoyl-[acp] + CO2 + Acyl-carrier protein (R04960, EC 2.3.1.179, 2.3.1.-). Catalysed by 3-oxoacyl-[acyl-carrier-protein] synthase II: MASS_2013, MASS_2015; fatty acid synthase, bacteria type: MASS_1505.
Step 14: 3-Oxodecanoyl-[acp] => (3R)-3-Hydroxydecanoyl-[acyl-carrier protein]. (3R)-3-Hydroxydecanoyl-[acyl-carrier protein] + NADP+ <=> 3-Oxodecanoyl-[acp] + NADPH (R04534, EC 1.1.1.100, 2.3.1.-). Catalysed by 3-oxoacyl-[acyl-carrier protein] reductase: MASS_0840, MASS_0936, MASS_2017, fabG, MASS_4868; fatty acid synthase, bacteria type: MASS_1505.
Step 15: (3R)-3-Hydroxydecanoyl-[acyl-carrier protein] => trans-Dec-2-enoyl-[acp]. (3R)-3-Hydroxydecanoyl-[acyl-carrier protein] <=> trans-Dec-2-enoyl-[acp] + H2O (R04535, EC 2.3.1.-). Catalysed by fatty acid synthase, bacteria type: MASS_1505.
Step 16: trans-Dec-2-enoyl-[acp] => Decanoyl-[acp]. Decanoyl-[acp] + NAD+ <=> trans-Dec-2-enoyl-[acp] + NADH + H+ (R04961, EC 1.3.1.9, 2.3.1.-). Catalysed by enoyl-[acyl-carrier protein] reductase II: MASS_4013; fatty acid synthase, bacteria type: MASS_1505.
Step 17: Decanoyl-[acp] + Malonyl-[acyl-carrier protein] => 3-Oxododecanoyl-[acp]. Decanoyl-[acp] + Malonyl-[acyl-carrier protein] <=> 3-Oxododecanoyl-[acp] + CO2 + Acyl-carrier protein (R04963, EC 2.3.1.179, 2.3.1.-). Catalysed by 3-oxoacyl-[acyl-carrier-protein] synthase II: MASS_2013, MASS_2015; fatty acid synthase, bacteria type: MASS_1505.
Step 18: 3-Oxododecanoyl-[acp] => (3R)-3-Hydroxydodecanoyl-[acyl-carrier protein]. (3R)-3-Hydroxydodecanoyl-[acyl-carrier protein] + NADP+ <=> 3-Oxododecanoyl-[acp] + NADPH + H+ (R04964, EC 1.1.1.100, 2.3.1.-). Catalysed by 3-oxoacyl-[acyl-carrier protein] reductase: MASS_0840, MASS_0936, MASS_2017, fabG, MASS_4868; fatty acid synthase, bacteria type: MASS_1505.
Step 19: (3R)-3-Hydroxydodecanoyl-[acyl-carrier protein] => trans-Dodec-2-enoyl-[acp]. (3R)-3-Hydroxydodecanoyl-[acyl-carrier protein] <=> trans-Dodec-2-enoyl-[acp] + H2O (R04965, EC 2.3.1.-). Catalysed by fatty acid synthase, bacteria type: MASS_1505.
Step 20: trans-Dodec-2-enoyl-[acp] => Dodecanoyl-[acyl-carrier protein]. Dodecanoyl-[acyl-carrier protein] + NAD+ <=> trans-Dodec-2-enoyl-[acp] + NADH + H+ (R04724, EC 1.3.1.9, 2.3.1.-). Catalysed by enoyl-[acyl-carrier protein] reductase II: MASS_4013; fatty acid synthase, bacteria type: MASS_1505.
Step 21: Dodecanoyl-[acyl-carrier protein] + Malonyl-[acyl-carrier protein] => 3-Oxotetradecanoyl-[acp]. Dodecanoyl-[acyl-carrier protein] + Malonyl-[acyl-carrier protein] <=> 3-Oxotetradecanoyl-[acp] + CO2 + Acyl-carrier protein (R04726, EC 2.3.1.179, 2.3.1.-). Catalysed by 3-oxoacyl-[acyl-carrier-protein] synthase II: MASS_2013, MASS_2015; fatty acid synthase, bacteria type: MASS_1505.
Step 22: 3-Oxotetradecanoyl-[acp] => (3R)-3-Hydroxytetradecanoyl-[acyl-carrier protein]. (3R)-3-Hydroxytetradecanoyl-[acyl-carrier protein] + NADP+ <=> 3-Oxotetradecanoyl-[acp] + NADPH + H+ (R04566, EC 1.1.1.100, 2.3.1.-). Catalysed by 3-oxoacyl-[acyl-carrier protein] reductase: MASS_0840, MASS_0936, MASS_2017, fabG, MASS_4868; fatty acid synthase, bacteria type: MASS_1505.
Step 23: (3R)-3-Hydroxytetradecanoyl-[acyl-carrier protein] => trans-Tetradec-2-enoyl-[acp]. (3R)-3-Hydroxytetradecanoyl-[acyl-carrier protein] <=> trans-Tetradec-2-enoyl-[acp] + H2O (R04568, EC 2.3.1.-). Catalysed by fatty acid synthase, bacteria type: MASS_1505.
Step 24: trans-Tetradec-2-enoyl-[acp] => Tetradecanoyl-[acp]. Tetradecanoyl-[acp] + NAD+ <=> trans-Tetradec-2-enoyl-[acp] + NADH + H+ (R04966, EC 1.3.1.9, 2.3.1.-). Catalysed by enoyl-[acyl-carrier protein] reductase II: MASS_4013; fatty acid synthase, bacteria type: MASS_1505.
Step 25: Tetradecanoyl-[acp] + Malonyl-[acyl-carrier protein] => 3-Oxohexadecanoyl-[acp]. Tetradecanoyl-[acp] + Malonyl-[acyl-carrier protein] <=> 3-Oxohexadecanoyl-[acp] + CO2 + Acyl-carrier protein (R04968, EC 2.3.1.179, 2.3.1.-). Catalysed by 3-oxoacyl-[acyl-carrier-protein] synthase II: MASS_2013, MASS_2015; fatty acid synthase, bacteria type: MASS_1505.
Step 26: 3-Oxohexadecanoyl-[acp] => (3R)-3-Hydroxypalmitoyl-[acyl-carrier protein]. (3R)-3-Hydroxypalmitoyl-[acyl-carrier protein] + NADP+ <=> 3-Oxohexadecanoyl-[acp] + NADPH + H+ (R04543, EC 1.1.1.100, 2.3.1.-). Catalysed by 3-oxoacyl-[acyl-carrier protein] reductase: MASS_0840, MASS_0936, MASS_2017, fabG, MASS_4868; fatty acid synthase, bacteria type: MASS_1505.
Step 27: (3R)-3-Hydroxypalmitoyl-[acyl-carrier protein] => trans-Hexadec-2-enoyl-[acp]. (3R)-3-Hydroxypalmitoyl-[acyl-carrier protein] <=> trans-Hexadec-2-enoyl-[acp] + H2O (R04544, EC 2.3.1.-). Catalysed by fatty acid synthase, bacteria type: MASS_1505.
Step 28: trans-Hexadec-2-enoyl-[acp] => Hexadecanoyl-[acp]. Hexadecanoyl-[acp] + NAD+ <=> trans-Hexadec-2-enoyl-[acp] + NADH + H+ (R04969, EC 1.3.1.9, 2.3.1.-). Catalysed by enoyl-[acyl-carrier protein] reductase II: MASS_4013; fatty acid synthase, bacteria type: MASS_1505.

beta-Oxidation (module M00087, complete in this genome):
Step 1: Palmitoyl-CoA => trans-Hexadec-2-enoyl-CoA. Palmitoyl-CoA + FAD <=> trans-Hexadec-2-enoyl-CoA + FADH2 (R01279, EC 1.3.3.6, 1.3.8.7, 1.3.8.8). Catalysed by acyl-CoA oxidase: MASS_3592; acyl-CoA dehydrogenase: MASS_0235, MASS_0323, MASS_1065, MASS_1850, MASS_3511, MASS_3517, MASS_3646, MASS_4912; long-chain-acyl-CoA dehydrogenase: MASS_2977.
Step 2: trans-Hexadec-2-enoyl-CoA <=> (S)-3-Hydroxyhexadecanoyl-CoA. (S)-3-Hydroxyhexadecanoyl-CoA <=> trans-Hexadec-2-enoyl-CoA + H2O (R04738, EC 4.2.1.17). Catalysed by enoyl-CoA hydratase: MASS_1183, MASS_2683, MASS_3322; 3-hydroxyacyl-CoA dehydrogenase / enoyl-CoA hydratase / 3-hydroxybutyryl-CoA epimerase: MASS_0862.
Step 3: (S)-3-Hydroxyhexadecanoyl-CoA <=> 3-Oxopalmitoyl-CoA. (S)-3-Hydroxyhexadecanoyl-CoA + NAD+ <=> 3-Oxopalmitoyl-CoA + NADH + H+ (R04737, EC 1.1.1.35). Catalysed by 3-hydroxyacyl-CoA dehydrogenase / enoyl-CoA hydratase / 3-hydroxybutyryl-CoA epimerase: MASS_0862.
Step 4: 3-Oxopalmitoyl-CoA <=> Tetradecanoyl-CoA + Acetyl-CoA. Tetradecanoyl-CoA + Acetyl-CoA <=> CoA + 3-Oxopalmitoyl-CoA (R03991, EC 2.3.1.16). Catalysed by acetyl-CoA acyltransferase: MASS_0570, MASS_0582, MASS_0372, MASS_0983, MASS_1851, MASS_2887, MASS_3484.
Step 5: Tetradecanoyl-CoA => trans-Tetradec-2-enoyl-CoA. Tetradecanoyl-CoA + FAD <=> trans-Tetradec-2-enoyl-CoA + FADH2 (R03990, EC 1.3.3.6, 1.3.8.7, 1.3.8.8). Catalysed by acyl-CoA oxidase: MASS_3592; acyl-CoA dehydrogenase: MASS_0235, MASS_0323, MASS_1065, MASS_1850, MASS_3511, MASS_3517, MASS_3646, MASS_4912; long-chain-acyl-CoA dehydrogenase: MASS_2977.
Step 6: trans-Tetradec-2-enoyl-CoA <=> (S)-3-Hydroxytetradecanoyl-CoA. (S)-3-Hydroxytetradecanoyl-CoA <=> trans-Tetradec-2-enoyl-CoA + H2O (R04740, EC 4.2.1.17). Catalysed by enoyl-CoA hydratase: MASS_1183, MASS_2683, MASS_3322; 3-hydroxyacyl-CoA dehydrogenase / enoyl-CoA hydratase / 3-hydroxybutyryl-CoA epimerase: MASS_0862.
Step 7: (S)-3-Hydroxytetradecanoyl-CoA <=> 3-Oxotetradecanoyl-CoA. (S)-3-Hydroxytetradecanoyl-CoA + NAD+ <=> 3-Oxotetradecanoyl-CoA + NADH (R04739, EC 1.1.1.35). Catalysed by 3-hydroxyacyl-CoA dehydrogenase / enoyl-CoA hydratase / 3-hydroxybutyryl-CoA epimerase: MASS_0862.
Step 8: 3-Oxotetradecanoyl-CoA <=> Lauroyl-CoA + Acetyl-CoA. Lauroyl-CoA + Acetyl-CoA <=> CoA + 3-Oxotetradecanoyl-CoA (R03858, EC 2.3.1.16). Catalysed by acetyl-CoA acyltransferase: MASS_0570, MASS_0582, MASS_0372, MASS_0983, MASS_1851, MASS_2887, MASS_3484.
Step 9: Lauroyl-CoA => 2-trans-Dodecenoyl-CoA. Lauroyl-CoA + FAD <=> 2-trans-Dodecenoyl-CoA + FADH2 (R03857, EC 1.3.3.6, 1.3.8.7, 1.3.8.8). Catalysed by acyl-CoA oxidase: MASS_3592; acyl-CoA dehydrogenase: MASS_0235, MASS_0323, MASS_1065, MASS_1850, MASS_3511, MASS_3517, MASS_3646, MASS_4912; long-chain-acyl-CoA dehydrogenase: MASS_2977.
Step 10: 2-trans-Dodecenoyl-CoA <=> (S)-3-Hydroxydodecanoyl-CoA. (S)-3-Hydroxydodecanoyl-CoA <=> 2-trans-Dodecenoyl-CoA + H2O (R04170, EC 4.2.1.17). Catalysed by enoyl-CoA hydratase: MASS_1183, MASS_2683, MASS_3322; 3-hydroxyacyl-CoA dehydrogenase / enoyl-CoA hydratase / 3-hydroxybutyryl-CoA epimerase: MASS_0862.
Step 11: (S)-3-Hydroxydodecanoyl-CoA <=> 3-Oxododecanoyl-CoA. (S)-3-Hydroxydodecanoyl-CoA + NAD+ <=> 3-Oxododecanoyl-CoA + NADH + H+ (R04741, EC 1.1.1.35). Catalysed by 3-hydroxyacyl-CoA dehydrogenase / enoyl-CoA hydratase / 3-hydroxybutyryl-CoA epimerase: MASS_0862.
Step 12: 3-Oxododecanoyl-CoA <=> Decanoyl-CoA + Acetyl-CoA. Decanoyl-CoA + Acetyl-CoA <=> CoA + 3-Oxododecanoyl-CoA (R04742, EC 2.3.1.16). Catalysed by acetyl-CoA acyltransferase: MASS_0570, MASS_0582, MASS_0372, MASS_0983, MASS_1851, MASS_2887, MASS_3484.
Step 13: Decanoyl-CoA => trans-Dec-2-enoyl-CoA. Decanoyl-CoA + FAD <=> trans-Dec-2-enoyl-CoA + FADH2 (R04754, EC 1.3.3.6, 1.3.8.7, 1.3.8.8). Catalysed by acyl-CoA oxidase: MASS_3592; acyl-CoA dehydrogenase: MASS_0235, MASS_0323, MASS_1065, MASS_1850, MASS_3511, MASS_3517, MASS_3646, MASS_4912; long-chain-acyl-CoA dehydrogenase: MASS_2977.
Step 14: trans-Dec-2-enoyl-CoA <=> (S)-Hydroxydecanoyl-CoA. (S)-Hydroxydecanoyl-CoA <=> trans-Dec-2-enoyl-CoA + H2O (R04744, EC 4.2.1.17). Catalysed by enoyl-CoA hydratase: MASS_1183, MASS_2683, MASS_3322; 3-hydroxyacyl-CoA dehydrogenase / enoyl-CoA hydratase / 3-hydroxybutyryl-CoA epimerase: MASS_0862.
Step 15: (S)-Hydroxydecanoyl-CoA <=> 3-Oxodecanoyl-CoA. Reaction R04743. No gene is listed for this step.
Step 16: 3-Oxodecanoyl-CoA <=> Octanoyl-CoA + Acetyl-CoA. Octanoyl-CoA + Acetyl-CoA <=> CoA + 3-Oxodecanoyl-CoA (R03778, EC 2.3.1.16). Catalysed by acetyl-CoA acyltransferase: MASS_0570, MASS_0582, MASS_0372, MASS_0983, MASS_1851, MASS_2887, MASS_3484.
Step 17: Octanoyl-CoA => trans-Oct-2-enoyl-CoA. Octanoyl-CoA + FAD <=> trans-Oct-2-enoyl-CoA + FADH2 (R03777, EC 1.3.3.6, 1.3.8.7, 1.3.8.8). Catalysed by acyl-CoA oxidase: MASS_3592; acyl-CoA dehydrogenase: MASS_0235, MASS_0323, MASS_1065, MASS_1850, MASS_3511, MASS_3517, MASS_3646, MASS_4912; long-chain-acyl-CoA dehydrogenase: MASS_2977.
Step 18: trans-Oct-2-enoyl-CoA <=> (S)-3-Hydroxyoctanoyl-CoA. (S)-3-Hydroxyoctanoyl-CoA <=> trans-Oct-2-enoyl-CoA + H2O (R04746, EC 4.2.1.17). Catalysed by enoyl-CoA hydratase: MASS_1183, MASS_2683, MASS_3322; 3-hydroxyacyl-CoA dehydrogenase / enoyl-CoA hydratase / 3-hydroxybutyryl-CoA epimerase: MASS_0862.
Step 19: (S)-3-Hydroxyoctanoyl-CoA <=> 3-Oxooctanoyl-CoA. (S)-3-Hydroxyoctanoyl-CoA + NAD+ <=> 3-Oxooctanoyl-CoA + NADH + H+ (R04745, EC 1.1.1.35). Catalysed by 3-hydroxyacyl-CoA dehydrogenase / enoyl-CoA hydratase / 3-hydroxybutyryl-CoA epimerase: MASS_0862.
Step 20: 3-Oxooctanoyl-CoA <=> Hexanoyl-CoA + Acetyl-CoA. Hexanoyl-CoA + Acetyl-CoA <=> CoA + 3-Oxooctanoyl-CoA (R04747, EC 2.3.1.16). Catalysed by acetyl-CoA acyltransferase: MASS_0570, MASS_0582, MASS_0372, MASS_0983, MASS_1851, MASS_2887, MASS_3484.
Step 21: Hexanoyl-CoA => trans-Hex-2-enoyl-CoA. Hexanoyl-CoA + FAD <=> trans-Hex-2-enoyl-CoA + FADH2 (R04751, EC 1.3.3.6, 1.3.8.7, 1.3.8.8). Catalysed by acyl-CoA oxidase: MASS_3592; acyl-CoA dehydrogenase: MASS_0235, MASS_0323, MASS_1065, MASS_1850, MASS_3511, MASS_3517, MASS_3646, MASS_4912; long-chain-acyl-CoA dehydrogenase: MASS_2977.
Step 22: trans-Hex-2-enoyl-CoA <=> (S)-Hydroxyhexanoyl-CoA. (S)-Hydroxyhexanoyl-CoA <=> trans-Hex-2-enoyl-CoA + H2O (R04749, EC 4.2.1.17). Catalysed by enoyl-CoA hydratase: MASS_1183, MASS_2683, MASS_3322; 3-hydroxyacyl-CoA dehydrogenase / enoyl-CoA hydratase / 3-hydroxybutyryl-CoA epimerase: MASS_0862.
Step 23: (S)-Hydroxyhexanoyl-CoA <=> 3-Oxohexanoyl-CoA. (S)-Hydroxyhexanoyl-CoA + NAD+ <=> 3-Oxohexanoyl-CoA + NADH + H+ (R04748, EC 1.1.1.35). Catalysed by 3-hydroxyacyl-CoA dehydrogenase / enoyl-CoA hydratase / 3-hydroxybutyryl-CoA epimerase: MASS_0862.
Step 24: 3-Oxohexanoyl-CoA <=> Butanoyl-CoA + Acetyl-CoA. Acetyl-CoA + Butanoyl-CoA <=> CoA + 3-Oxohexanoyl-CoA (R01177, EC 2.3.1.16, 2.3.1.9). Catalysed by acetyl-CoA C-acetyltransferase: MASS_0570, MASS_0582, MASS_0847, MASS_0861, MASS_1190, MASS_1455, MASS_3838, MASS_4168, MASS_4479; acetyl-CoA acyltransferase: MASS_0570, MASS_0582, MASS_0372, MASS_0983, MASS_1851, MASS_2887, MASS_3484.
Step 25: Butanoyl-CoA <=> Crotonoyl-CoA. Butanoyl-CoA + FAD <=> FADH2 + Crotonoyl-CoA (R01175, EC 1.3.3.6, 1.3.8.7). Catalysed by acyl-CoA oxidase: MASS_3592; acyl-CoA dehydrogenase: MASS_0235, MASS_0323, MASS_1065, MASS_1850, MASS_3511, MASS_3517, MASS_3646, MASS_4912.
Step 26: Crotonoyl-CoA <=> (S)-3-Hydroxybutanoyl-CoA. (S)-3-Hydroxybutanoyl-CoA <=> Crotonoyl-CoA + H2O (R03026, EC 4.2.1.17). Catalysed by enoyl-CoA hydratase: MASS_1183, MASS_2683, MASS_3322; 3-hydroxyacyl-CoA dehydrogenase / enoyl-CoA hydratase / 3-hydroxybutyryl-CoA epimerase: MASS_0862.
Step 27: (S)-3-Hydroxybutanoyl-CoA <=> Acetoacetyl-CoA. (S)-3-Hydroxybutanoyl-CoA + NAD+ <=> Acetoacetyl-CoA + NADH + H+ (R01975, EC 1.1.1.35). Catalysed by 3-hydroxyacyl-CoA dehydrogenase / enoyl-CoA hydratase / 3-hydroxybutyryl-CoA epimerase: MASS_0862.
Step 28: Acetoacetyl-CoA <=> Acetyl-CoA. 2 Acetyl-CoA <=> CoA + Acetoacetyl-CoA (R00238, EC 2.3.1.16, 2.3.1.9). Catalysed by acetyl-CoA C-acetyltransferase: MASS_0570, MASS_0582, MASS_0847, MASS_0861, MASS_1190, MASS_1455, MASS_3838, MASS_4168, MASS_4479; acetyl-CoA acyltransferase: MASS_0570, MASS_0582, MASS_0372, MASS_0983, MASS_1851, MASS_2887, MASS_3484.

Fatty acid biosynthesis, initiation (module M00082, complete in this genome):
Step 1: Acetyl-CoA => Malonyl-CoA. ATP + Acetyl-CoA + HCO3- <=> ADP + Orthophosphate + Malonyl-CoA (R00742, EC 6.4.1.2). Catalysed by acetyl-CoA carboxylase biotin carboxyl carrier protein: MASS_3570; acetyl-CoA/propionyl-CoA/long-chain acyl-CoA carboxylase, biotin carboxylase, biotin carboxyl carrier protein: MASS_3654; acetyl-CoA/propionyl-CoA carboxylase carboxyl transferase subunit: MASS_1863.
Step 2: Malonyl-CoA => Malonyl-[acyl-carrier protein]. Malonyl-CoA + Acyl-carrier protein <=> CoA + Malonyl-[acyl-carrier protein] (R01626, EC 2.3.1.39, 2.3.1.-). Catalysed by [acyl-carrier-protein] S-malonyltransferase: MASS_1866, MASS_2019; fatty acid synthase, bacteria type: MASS_1505.
Step 3: From the substrate of step 1: Acetyl-CoA => Acetyl-[acyl-carrier protein]. Acetyl-CoA + Acyl-carrier protein <=> CoA + Acetyl-[acyl-carrier protein] (R01624, EC 2.3.1.-). Catalysed by fatty acid synthase, bacteria type: MASS_1505.
Step 4: Acetyl-[acyl-carrier protein] + Malonyl-[acyl-carrier protein] => Acetoacetyl-[acp]. Reaction R04355 (MASS_2013, MASS_2015, MASS_1505), as in step 1 of module M00083.
  Alternative to steps 3-4: Acetyl-CoA + Malonyl-[acyl-carrier protein] => Acetoacetyl-[acp]. Acetyl-CoA + Malonyl-[acyl-carrier protein] <=> Acetoacetyl-[acp] + CoA + CO2 (R10707, EC 2.3.1.180). Catalysed by 3-oxoacyl-[acyl-carrier-protein] synthase III: MASS_2094.

Further reactions:
  (6Z,9Z,12Z,15Z,18Z,21Z)-Tetracosahexaenoyl-CoA => (2E,6Z,9Z,12Z,15Z,18Z,21Z)-Tetracosaheptaenoyl-CoA. (6Z,9Z,12Z,15Z,18Z,21Z)-Tetracosahexaenoyl-CoA + Oxygen <=> (2E,6Z,9Z,12Z,15Z,18Z,21Z)-Tetracosaheptaenoyl-CoA + Hydrogen peroxide (R07934, EC 1.3.3.6). Catalysed by acyl-CoA oxidase: MASS_3592.
  (6Z,9Z,12Z,15Z,18Z)-Tetracosapentaenoyl-CoA => (2E,6Z,9Z,12Z,15Z,18Z)-Tetracosahexaenoyl-CoA. (6Z,9Z,12Z,15Z,18Z)-Tetracosapentaenoyl-CoA + Oxygen <=> (2E,6Z,9Z,12Z,15Z,18Z)-Tetracosahexaenoyl-CoA + Hydrogen peroxide (R07950, EC 1.3.3.6). Catalysed by acyl-CoA oxidase: MASS_3592.
  Hexadecanoic acid => Palmitoyl-CoA. ATP + Hexadecanoic acid + CoA <=> AMP + Palmitoyl-CoA + Diphosphate (R01280, EC 6.2.1.3). Catalysed by long-chain-fatty-acid---CoA ligase: MASS_1967.
  Hexadecanoyl-[acp] => 3-Oxostearoyl-[acp]. Hexadecanoyl-[acp] + Malonyl-[acyl-carrier protein] <=> 3-Oxostearoyl-[acp] + Acyl-carrier protein + CO2 (R07762, EC 2.3.1.179, 2.3.1.-). Catalysed by 3-oxoacyl-[acyl-carrier-protein] synthase II: MASS_2013, MASS_2015; fatty acid synthase, bacteria type: MASS_1505.
  3-Oxostearoyl-[acp] => (3R)-3-Hydroxyoctadecanoyl-[acyl-carrier protein]. 3-Oxostearoyl-[acp] + NADPH + H+ <=> (3R)-3-Hydroxyoctadecanoyl-[acyl-carrier protein] + NADP+ (R07763, EC 1.1.1.100, 2.3.1.-). Catalysed by 3-oxoacyl-[acyl-carrier protein] reductase: MASS_0840, MASS_0936, MASS_2017, fabG, MASS_4868; fatty acid synthase, bacteria type: MASS_1505.
  (3R)-3-Hydroxyoctadecanoyl-[acyl-carrier protein] => (2E)-Octadecenoyl-[acp]. (3R)-3-Hydroxyoctadecanoyl-[acyl-carrier protein] <=> (2E)-Octadecenoyl-[acp] + H2O (R07764, EC 2.3.1.-). Catalysed by fatty acid synthase, bacteria type: MASS_1505.
  (2E)-Octadecenoyl-[acp] => Octadecanoyl-[acyl-carrier protein]. (2E)-Octadecenoyl-[acp] + NADH + H+ <=> Octadecanoyl-[acyl-carrier protein] + NAD+ (R07765, EC 1.3.1.9, 2.3.1.-). Catalysed by enoyl-[acyl-carrier protein] reductase II: MASS_4013; fatty acid synthase, bacteria type: MASS_1505.
  Links Octadecanoyl-[acyl-carrier protein] and Oleoyl-[acyl-carrier protein]. Octadecanoyl-[acyl-carrier protein] + 2 Reduced ferredoxin + Oxygen + 2 H+ <=> Oleoyl-[acyl-carrier protein] + 2 Oxidized ferredoxin + 2 H2O (R03370, EC 1.14.19.2). Catalysed by acyl-[acyl-carrier protein] desaturase: MASS_0723, MASS_2084, MASS_2476, MASS_3294, MASS_4439; acyl-[acyl-carrier protein] desaturase: MASS_1235.
  Hexadecanoyl-[acp] => Palmitoyl-CoA. Hexadecanoyl-[acp] + CoA <=> Palmitoyl-CoA + Acyl-carrier protein (R10700, EC 2.3.1.-). Catalysed by fatty acid synthase, bacteria type: MASS_1505.
  Links Stearoyl-CoA and Oleoyl-CoA. Stearoyl-CoA + NADPH + H+ + Oxygen <=> Oleoyl-CoA + NADP+ + 2 H2O (R12048, EC 1.14.19.-). Catalysed by NADPH-dependent stearoyl-CoA 9-desaturase: MASS_1683, MASS_2073, MASS_3578; stearoyl-CoA 9-desaturase NADPH oxidoreductase: MASS_1684, MASS_3579.

Modules complete in this genome:
  beta-Oxidation, acyl-CoA synthesis (M00086)
  Fatty acid biosynthesis, initiation (M00082)
  Fatty acid biosynthesis, elongation (M00083)
  beta-Oxidation (M00087)
